model_project_jg_please_work (BioSystemsUM/biomeneco): Nucleotide metabolism
Organism: an organism or community that the file does not name
53 reactions and 23 genes.

- dUMP + H2O → Deoxyuridine + Orthophosphate in the inlasmic. dUMP + H2O => Deoxyuridine + Orthophosphate (EC 3.1.3.89, 3.1.3.5), encoded by WP_010872110.1 or WP_010874308.1. KEGG R02102.
- H2O + Deoxycytidine + H+ ⇌ Deoxyuridine + Ammonia in the inlasmic. Deoxycytidine + H2O <=> Deoxyuridine + Ammonia (EC 3.5.4.5), encoded by WP_011153644.1 or WP_011153853.1. KEGG R02485.
- H2O + XTP → Diphosphate + Xanthosine 5'-phosphate + H+ in the inlasmic. XTP + H2O => Xanthosine 5'-phosphate + Diphosphate (EC 3.6.1.66), encoded by WP_010873155.1. KEGG R02720.
- H2O + Xanthosine 5'-phosphate → Xanthosine + Orthophosphate in the inlasmic. Xanthosine 5'-phosphate + H2O => Xanthosine + Orthophosphate (EC 3.1.3.5), encoded by WP_010872110.1 or WP_010874308.1. KEGG R02719.
- Ammonia + ATP + Xanthosine 5'-phosphate → Diphosphate + AMP + GMP + 2 H+ in the inlasmic. Xanthosine 5'-phosphate + ATP + Ammonia => Diphosphate + AMP + 2 H+ + GMP (EC 6.3.5.2), encoded by WP_010873437.1. KEGG R01230.
- ATP + GMP ⇌ ADP + GDP in the inlasmic. ATP + GMP <=> ADP + GDP (EC 2.7.4.8), encoded by WP_010871278.1. KEGG R00332.
- H2O + GMP ⇌ Guanosine + Orthophosphate in the inlasmic. GMP + H2O <=> Guanosine + Orthophosphate (EC 3.1.3.5), encoded by WP_010872110.1 or WP_010874308.1. KEGG R01227.
- L-Glutamine + ATP + H2O + Xanthosine 5'-phosphate → Diphosphate + AMP + L-Glutamate + GMP + 2 H+ in the inlasmic. Xanthosine 5'-phosphate + ATP + H2O + L-Glutamine => Diphosphate + AMP + L-Glutamate + 2 H+ + GMP (EC 6.3.5.2), encoded by WP_010873437.1. KEGG R01231.
- dIDP + ATP ⇌ ADP + dITP in the inlasmic. ATP + dIDP <=> ADP + dITP (EC 2.7.4.6), encoded by WP_010873220.1. KEGG R03530.
- dITP + H2O + H+ → Diphosphate + 2'-Deoxyinosine 5'-phosphate in the inlasmic. dITP + H2O => 2'-Deoxyinosine 5'-phosphate + Diphosphate (EC 3.6.1.66), encoded by WP_010873155.1. KEGG R03531.
- H2O + 2'-Deoxyinosine 5'-phosphate ⇌ Orthophosphate + H+ + Deoxyinosine in the inlasmic. 2'-Deoxyinosine 5'-phosphate + H2O <=> Deoxyinosine + Orthophosphate (EC 3.1.3.89, 3.1.3.5), encoded by WP_010872110.1 or WP_010874308.1. KEGG R12958.
- 5,10-Methylenetetrahydrofolate + dUMP + NADPH + H+ ⇌ dTMP + Tetrahydrofolate + NADP+ in the inlasmic. 5,10-Methylenetetrahydrofolate + dUMP + NADPH + H+ <=> Tetrahydrofolate + dTMP + NADP+ (EC 2.1.1.148), encoded by WP_010871702.1. KEGG R06613.
- dTMP + H2O → Thymidine + Orthophosphate in the inlasmic. dTMP + H2O => Thymidine + Orthophosphate (EC 3.1.3.89, 3.1.3.5, 3.1.3.35), encoded by WP_010872110.1 or WP_010874308.1. KEGG R01569.
- dTTP + H2O ⇌ dTMP + Diphosphate + H+ in the inlasmic. dTTP + H2O <=> dTMP + Diphosphate (EC 3.6.1.9), encoded by WP_010873046.1. KEGG R11323.
- dTMP + ATP ⇌ ADP + dTDP in the inlasmic. ATP + dTMP <=> ADP + dTDP (EC 2.7.4.12, 2.7.4.9), encoded by WP_020862197.1. KEGG R02094.
- ATP + dTDP ⇌ dTTP + ADP in the inlasmic. ATP + dTDP <=> ADP + dTTP (EC 2.7.4.6), encoded by WP_010873220.1. KEGG R02093.
- dGMP + H2O → Orthophosphate + Deoxyguanosine in the inlasmic. dGMP + H2O => Deoxyguanosine + Orthophosphate (EC 3.1.3.89, 3.1.3.5), encoded by WP_010872110.1 or WP_010874308.1. KEGG R01968.
- AMP + H2O → Adenosine + Orthophosphate in the inlasmic. AMP + H2O => Adenosine + Orthophosphate (EC 3.1.3.5), encoded by WP_010872110.1 or WP_010874308.1. KEGG R00183.
- UDP + ATP ⇌ ADP + UTP in the inlasmic. ATP + UDP <=> ADP + UTP (EC 2.7.4.6), encoded by WP_010873220.1. KEGG R00156.
- L-Glutamine + UTP + ATP + H2O → CTP + ADP + Orthophosphate + L-Glutamate + 2 H+ in the inlasmic. ATP + H2O + L-Glutamine + UTP => Orthophosphate + ADP + L-Glutamate + CTP + 2 H+ (EC 6.3.4.2), encoded by WP_010872921.1. KEGG R00573.
- ATP + CDP ⇌ CTP + ADP in the inlasmic. ATP + CDP <=> ADP + CTP (EC 2.7.4.6), encoded by WP_010873220.1. KEGG R00570.
- CTP + H2O → Diphosphate + CMP + H+ in the inlasmic. CTP + H2O => CMP + Diphosphate (EC 3.6.1.65, 3.6.1.9), encoded by WP_010873046.1. KEGG R00515.
- UTP + H2O → Diphosphate + UMP + H+ in the inlasmic. UTP + H2O => UMP + Diphosphate (EC 3.6.1.9), encoded by WP_010873046.1. KEGG R00662.
- ATP + UMP ⇌ UDP + ADP in the inlasmic. ATP + UMP <=> ADP + UDP (EC 2.7.4.22, 2.7.4.14, 2.7.4.4), encoded by WP_010873181.1. KEGG R00158.
- UMP + H2O → Uridine + Orthophosphate in the inlasmic. UMP + H2O => Uridine + Orthophosphate (EC 3.1.3.5), encoded by WP_010872110.1 or WP_010874308.1. KEGG R00963.
- Cytidine + H2O + H+ ⇌ Uridine + Ammonia in the inlasmic. Cytidine + H2O <=> Uridine + Ammonia (EC 3.5.4.5), encoded by WP_011153853.1 or WP_011153644.1. KEGG R01878.
- Diphosphate + UMP → Uracil + 5-Phospho-alpha-D-ribose 1-diphosphate in the inlasmic. Uracil + 5-Phospho-alpha-D-ribose 1-diphosphate => UMP + Diphosphate (EC 2.4.2.9), encoded by WP_010871398.1. KEGG R00966.
- UTP + Ammonia + ATP → CTP + ADP + Orthophosphate + 2 H+ in the inlasmic. ATP + Ammonia + UTP => Orthophosphate + ADP + CTP + 2 H+ (EC 6.3.4.2), encoded by WP_010872921.1. KEGG R00571.
- ATP + H2O → Diphosphate + AMP + H+ in the inlasmic. ATP + H2O => AMP + Diphosphate (EC 3.6.1.9, 3.6.1.8), encoded by WP_010873046.1 or WP_010871671.1. KEGG R00087.
- dGMP + ATP ⇌ ADP + dGDP in the inlasmic. ATP + dGMP <=> ADP + dGDP (EC 2.7.4.12, 2.7.4.8), encoded by WP_010871278.1. KEGG R02090.
- dGDP + Thioredoxin disulfide + H2O → GDP + Thioredoxin in the inlasmic. dGDP + Thioredoxin disulfide + H2O => GDP + Thioredoxin (EC 1.17.4.1), encoded by WP_010874332.1 or WP_010872954.1. KEGG R02019.
- dGDP + ATP ⇌ dGTP + ADP in the inlasmic. ATP + dGDP <=> ADP + dGTP (EC 2.7.4.6), encoded by WP_010873220.1. KEGG R01857.
- Diphosphate + AMP → Adenine + 5-Phospho-alpha-D-ribose 1-diphosphate in the inlasmic. Adenine + 5-Phospho-alpha-D-ribose 1-diphosphate => AMP + Diphosphate (EC 2.4.2.7), encoded by WP_010872626.1. KEGG R00190.
- dADP + Thioredoxin disulfide + H2O → ADP + Thioredoxin in the inlasmic. dADP + Thioredoxin disulfide + H2O => Thioredoxin + ADP (EC 1.17.4.1), encoded by WP_010874332.1 or WP_010872954.1. KEGG R02017.
- ATP + dCDP ⇌ dCTP + ADP in the inlasmic. ATP + dCDP <=> ADP + dCTP (EC 2.7.4.6), encoded by WP_010873220.1. KEGG R02326.
- dCTP + H2O + H+ ⇌ dUTP + Ammonia in the inlasmic. dCTP + H2O <=> dUTP + Ammonia (EC 3.5.4.13), encoded by WP_010872774.1. KEGG R02325.
- dUDP + ATP ⇌ dUTP + ADP in the inlasmic. ATP + dUDP <=> ADP + dUTP (EC 2.7.4.6), encoded by WP_010873220.1. KEGG R02331.
- dUMP + ATP ⇌ dUDP + ADP in the inlasmic. ATP + dUMP <=> ADP + dUDP (EC 2.7.4.4, 2.7.4.9), encoded by WP_020862197.1. KEGG R02098.
- dUDP + Thioredoxin disulfide + H2O → UDP + Thioredoxin in the inlasmic. dUDP + Thioredoxin disulfide + H2O => Thioredoxin + UDP (EC 1.17.4.1), encoded by WP_010874332.1 or WP_010872954.1. KEGG R02018.
- H2O + CMP → Cytidine + Orthophosphate in the inlasmic. CMP + H2O => Cytidine + Orthophosphate (EC 3.1.3.91, 3.1.3.5), encoded by WP_010874308.1 or WP_010872110.1. KEGG R00511.
- GTP + H2O → Diphosphate + GMP + H+ in the inlasmic. GTP + H2O => GMP + Diphosphate (EC 3.6.1.9), encoded by WP_010873046.1. KEGG R00426.
- dADP + ATP ⇌ ADP + dATP in the inlasmic. ATP + dADP <=> ADP + dATP (EC 2.7.4.6), encoded by WP_010873220.1. KEGG R01137.
- ATP + GDP ⇌ ADP + GTP in the inlasmic. ATP + GDP <=> ADP + GTP (EC 2.7.4.6), encoded by WP_010873220.1. KEGG R00330.
- Thioredoxin disulfide + H2O + dCDP → Thioredoxin + CDP in the inlasmic. dCDP + Thioredoxin disulfide + H2O => Thioredoxin + CDP (EC 1.17.4.1), encoded by WP_010872954.1 or WP_010874332.1. KEGG R02024.
- AMP + ATP ⇌ 2 ADP in the inlasmic. ATP + AMP <=> 2 ADP (EC 2.7.4.3), encoded by WP_197525960.1 or WP_010871271.1. KEGG R00127.
- ATP + IDP ⇌ ITP + ADP in the inlasmic. ATP + IDP <=> ADP + ITP (EC 2.7.4.6), encoded by WP_010873220.1. KEGG R00722.
- ITP + H2O → Diphosphate + IMP + H+ in the inlasmic. ITP + H2O => IMP + Diphosphate (EC 3.6.1.66), encoded by WP_010873155.1. KEGG R00720.
- IMP + H2O ⇌ Inosine + Orthophosphate in the inlasmic. IMP + H2O <=> Inosine + Orthophosphate (EC 3.1.3.99, 3.1.3.5), encoded by WP_010872110.1 or WP_010874308.1. KEGG R01126.
- L-Aspartate + GTP + IMP → Orthophosphate + GDP + 2 H+ + N6-(1,2-Dicarboxyethyl)-AMP in the inlasmic. GTP + L-Aspartate + IMP => Orthophosphate + GDP + 2 H+ + N6-(1,2-Dicarboxyethyl)-AMP (EC 6.3.4.4), encoded by WP_010871948.1. KEGG R01135.
- N6-(1,2-Dicarboxyethyl)-AMP ⇌ Fumarate + AMP in the inlasmic. N6-(1,2-Dicarboxyethyl)-AMP <=> Fumarate + AMP (EC 4.3.2.2), encoded by WP_010873104.1. KEGG R01083.
- dAMP + H2O → Deoxyadenosine + Orthophosphate in the inlasmic. dAMP + H2O => Deoxyadenosine + Orthophosphate (EC 3.1.3.89, 3.1.3.5), encoded by WP_010874308.1 or WP_010872110.1. KEGG R02088.
- ATP + H2O → ADP + Orthophosphate + H+ in the inlasmic. ATP + H2O => ADP + Orthophosphate (EC 3.6.1.8, 3.6.1.15, 3.6.1.5), encoded by WP_010871671.1. KEGG R00086.
- dCMP + H2O → Orthophosphate + Deoxycytidine in the inlasmic. dCMP + H2O => Deoxycytidine + Orthophosphate (EC 3.1.3.89, 3.1.3.5), encoded by WP_010872110.1 or WP_010874308.1. KEGG R01664.

Genes: WP_010872110.1, WP_010874308.1, WP_010873181.1, WP_010873155.1, WP_010873220.1, WP_010872921.1, WP_010871702.1, WP_010873104.1, WP_010874332.1, WP_010872954.1, WP_010871398.1, WP_010873046.1, WP_010871671.1, WP_010871278.1, WP_010872626.1, WP_020862197.1, WP_010873437.1, WP_197525960.1, WP_010871271.1, WP_010872774.1, WP_011153853.1, WP_011153644.1, WP_010871948.1